Lactobacillus rhamnosus 51B (Tjmoutinho/Lactobacillus): Amino sugar and nucleotide sugar metabolism
Organism: Lacticaseibacillus rhamnosus
15 reactions and 17 genes.
The model file names no subsystems; reactions are grouped by the subsystem or pathway that their identifiers have in BiGG, VMH, KEGG or MetaCyc, so a group may be only a fragment of its pathway.

1. ATP:L-arabinose 1-phosphotransferase (rxn01287_c), EC 2.7.1.46
   ATP + L-Arabinose ⇌ ADP + H+ + beta-L-Arabinose 1-phosphate  (cytosol)
   Genes: 1408180_._3_._peg_._1436

2. CDP-3,6-dideoxy-D-glucose 2-epimerase (rxn02975_c), EC 5.1.3.10
   CDPparatose ⇌ CDPtyvelose  (cytosol)
   Genes: 1408180_._3_._peg_._1940

3. N-Acetyl-D-glucosamine 1-phosphate 1,6-phosphomutase (rxn01505_c), EC 5.4.2.3
   N-Acetyl-D-glucosamine 6-phosphate ⇌ N-Acetyl-D-glucosamine1-phosphate  (cytosol)
   Genes: 1408180_._3_._peg_._2292 or 1408180_._3_._peg_._2898

4. UTP:N-acetyl-alpha-D-glucosamine-1-phosphate uridylyltransferase (rxn00293_c), EC 2.7.7.23
   UTP + N-Acetyl-D-glucosamine1-phosphate ⇌ PPi + UDP-N-acetylglucosamine  (cytosol)
   Genes: (1408180_._3_._peg_._1544 and 1408180_._3_._peg_._1544) or 1408180_._3_._peg_._1967

5. UDP-N-acetyl-D-glucosamine 2-epimerase (rxn00292_c), EC 3.2.1.183, 5.1.3.14
   H2O + UDP-N-acetylglucosamine → UDP + N-Acetyl-D-mannosamine  (cytosol)
   Genes: 1408180_._3_._peg_._1940

6. UDP-N-acetyl-D-glucosamine 4-epimerase (rxn00295_c), EC 5.1.3.2, 5.1.3.7
   UDP-N-acetylglucosamine ⇌ UDP-N-acetyl-D-galactosamine  (cytosol)
   Genes: 1408180_._3_._peg_._1018 or 1408180_._3_._peg_._1945

7. UDP-N-acetyl-D-glucosamine 2-epimerase (rxn00297_c), EC 5.1.3.14
   UDP-N-acetylglucosamine ⇌ UDP-N-acetyl-D-mannosamine  (cytosol)
   Genes: 1408180_._3_._peg_._1940

8. Phosphoenolpyruvate:UDP-N-acetyl-D-glucosamine 1-carboxyvinyl-transferase (rxn00461_c), EC 2.5.1.7
   UDP-N-acetylglucosamine + Phosphoenolpyruvate ⇌ Phosphate + UDP-N-acetylglucosamine enolpyruvate  (cytosol)
   Genes: 1408180_._3_._peg_._1567

9. UDP-N-acetylmuramate:NADP+ oxidoreductase (rxn02285_c), EC 1.1.1.158, 1.3.1.98
   NADP + UDP-MurNAc ⇌ NADPH + H+ + UDP-N-acetylglucosamine enolpyruvate  (cytosol)
   Genes: 1408180_._3_._peg_._137

10. N-Acetyl-D-glucosamine-6-phosphate amidohydrolase (rxn01484_c), EC 3.5.1.25
   H2O + N-Acetyl-D-glucosamine 6-phosphate ⇌ Acetate + D-Glucosamine phosphate  (cytosol)
   Genes: 1408180_._3_._peg_._2751 or 1408180_._3_._peg_._2878

11. D-glucosamine-6-phosphate aminohydrolase (ketol isomerizing) (rxn00552_c), EC 3.5.99.6
   H2O + D-Glucosamine phosphate → NH3 + D-fructose-6-phosphate  (cytosol)
   Genes: 1408180_._3_._peg_._1200

12. D-Glucosamine 1-phosphate 1,6-phosphomutase (rxn01485_c), EC 5.4.2.10
   D-Glucosamine1-phosphate ⇌ D-Glucosamine phosphate  (cytosol)
   Genes: 1408180_._3_._peg_._154 or 1408180_._3_._peg_._83

13. UDP-glucose 4,6-hydro-lyase (UDP-4-dehydro-6-deoxy-D-glucose-forming) (rxn00215_c), EC 4.2.1.76
   UDP-glucose ⇌ H2O + UDP-4-oxo-6-deoxy-D-glucose  (cytosol)
   Genes: 1408180_._3_._peg_._1850

14. Acetyl-CoA:D-glucosamine-1-phosphate N-acetyltransferase (rxn03638_c), EC 2.3.1.157
   Acetyl-CoA + D-Glucosamine1-phosphate → CoA + H+ + N-Acetyl-D-glucosamine1-phosphate  (cytosol)
   Genes: 1408180_._3_._peg_._1544 and 1408180_._3_._peg_._1544

15. ATP:D-galacturonate 1-phosphotransferase (rxn01455_c), EC 2.7.1.44
   ATP + D-Galacturonate ⇌ ADP + H+ + D-Galacturonate 1-phosphate  (cytosol)
   Genes: 1408180_._3_._peg_._2517